A KEGG organism pathway
Organism: Pseudomonas donghuensis (Prokaryotes > Bacteria > other Gammaproteobacteria > Pseudomonas) (part 2 of 3)
Projected from a reference pathway through KEGG orthologs, so not all of it need apply to this organism.

## Reaction sequence 18 (genes listed for only part of it)
(1) Acetyl-CoA + Oxaloacetate <=> Citrate. Citrate + CoA <=> Acetyl-CoA + H2O + Oxaloacetate (R00351, EC 2.3.3.1, 2.3.3.5). Catalysed by citrate synthase: gltA (BV82_1035); 2-methylcitrate synthase: prpC (BV82_3810).
(2) Citrate <=> cis-Aconitate. Citrate <=> cis-Aconitate + H2O (R01325, EC 4.2.1.3). Catalysed by aconitate hydratase: acnA (BV82_3936); aconitate hydratase 2 / 2-methylisocitrate dehydratase: acnB (BV82_3806).
(3) cis-Aconitate <=> Isocitrate. Isocitrate <=> cis-Aconitate + H2O (R01900, EC 4.2.1.3). Catalysed by aconitate hydratase: acnA; aconitate hydratase 2 / 2-methylisocitrate dehydratase: acnB.
(4) Isocitrate <=> Glyoxylate. Isocitrate <=> Succinate + Glyoxylate (R00479, EC 4.1.3.1). Catalysed by isocitrate/methylisocitrate lyase: aceA (BV82_1237).
(5) Acetyl-CoA + Glyoxylate <=> (S)-Malate. (S)-Malate + CoA <=> Acetyl-CoA + H2O + Glyoxylate (R00472, EC 2.3.3.9). Catalysed by malate synthase: BV82_1859.
(6) (S)-Malate <=> Oxaloacetate. Reaction R00342. No gene is listed for this step.

## Reaction sequence 19 (genes listed for only part of it)
(1) D-Glucose 1-phosphate <=> ADP-glucose. Reaction R00948. No gene is listed for this step.
(2) ADP-glucose <=> Amylose. ADP-glucose + Amylose <=> ADP + Amylose (R02421, EC 2.4.1.21). Catalysed by starch synthase: glgA (BV82_2114).
(3) Amylose <=> Starch (R02110, EC 2.4.1.18). Catalysed by 1,4-alpha-glucan branching enzyme: glgB (BV82_2123).
(4) Starch <=> Maltodextrin. Starch + n H2O <=> (n+1) Maltodextrin (R11261, EC 3.2.1.68). Catalysed by isoamylase: glgX (BV82_2120).
(5) Maltodextrin <=> 1-alpha-D-[(1->4)-alpha-D-Glucosyl](n-1)-alpha-D-glucopyranoside (R01824, EC 5.4.99.15). Catalysed by (1->4)-alpha-D-glucan 1-alpha-D-glucosylmutase: BV82_2117.
(6) 1-alpha-D-[(1->4)-alpha-D-Glucosyl](n-1)-alpha-D-glucopyranoside <=> alpha,alpha-Trehalose. 1-alpha-D-[(1->4)-alpha-D-Glucosyl](n-1)-alpha-D-glucopyranoside + H2O <=> alpha,alpha-Trehalose + Maltodextrin (R11256, EC 3.2.1.141). Catalysed by maltooligosyltrehalose trehalohydrolase: treZ (BV82_2115).

## Reaction sequence 20 (genes listed for only part of it)
(1) Ammonia <=> L-Glutamine. ATP + L-Glutamate + Ammonia <=> ADP + Orthophosphate + L-Glutamine (R00253, EC 6.3.1.2). Catalysed by glutamine synthetase: BV82_0635, BV82_0724, BV82_0844, BV82_1345, BV82_1641, BV82_1642, BV82_2183, glnA (BV82_2619).
(2) L-Glutamine <=> Carbamoyl phosphate. 2 ATP + L-Glutamine + HCO3- + H2O <=> 2 ADP + Orthophosphate + L-Glutamate + Carbamoyl phosphate (R00575, EC 6.3.5.5). Catalysed by carbamoyl-phosphate synthase large subunit: carB (BV82_4862); carbamoyl-phosphate synthase small subunit: carA (BV82_4863).
(3) Carbamoyl phosphate <=> L-Citrulline. Carbamoyl phosphate + L-Ornithine <=> Orthophosphate + L-Citrulline (R01398, EC 2.1.3.3). Catalysed by ornithine carbamoyltransferase: BV82_0371, argF (BV82_4422).
(4) L-Citrulline <=> N-(L-Arginino)succinate. ATP + L-Citrulline + L-Aspartate <=> AMP + Diphosphate + N-(L-Arginino)succinate (R01954, EC 6.3.4.5). Catalysed by argininosuccinate synthase: BV82_4413.
(5) N-(L-Arginino)succinate <=> L-Arginine. N-(L-Arginino)succinate <=> Fumarate + L-Arginine (R01086, EC 4.3.2.1). Catalysed by argininosuccinate lyase: argH (BV82_1583).
(6) L-Arginine <=> CO2 + Ammonia. Reaction R13308. No gene is listed for this step.

## Reaction sequence 21 (genes listed for only part of it)
(1) L-Valine <=> 3-Methyl-2-oxobutanoic acid. Reaction R01214 (BV82_3793), as in step 5 of reaction sequence 1.
(2) 3-Methyl-2-oxobutanoic acid <=> 2-Dehydropantoate. 5,10-Methylenetetrahydrofolate + 3-Methyl-2-oxobutanoic acid + H2O <=> Tetrahydrofolate + 2-Dehydropantoate (R01226, EC 2.1.2.11). Catalysed by 3-methyl-2-oxobutanoate hydroxymethyltransferase: panB (BV82_1889), panB (BV82_4835).
(3) 2-Dehydropantoate <=> (R)-Pantoate. (R)-Pantoate + NADP+ <=> 2-Dehydropantoate + NADPH + H+ (R02472, EC 1.1.1.169). Catalysed by 2-dehydropantoate 2-reductase: BV82_3828, BV82_4622.
(4) New starting compound: L-Aspartate <=> beta-Alanine. Reaction R00489. No gene is listed for this step.
(5) (R)-Pantoate + beta-Alanine <=> Pantothenate. ATP + (R)-Pantoate + beta-Alanine <=> AMP + Diphosphate + Pantothenate (R02473, EC 6.3.2.1). Catalysed by pantoate--beta-alanine ligase: BV82_4836.

## Reaction sequence 22
(1) Dimethylallyl diphosphate + Isopentenyl diphosphate <=> Geranyl diphosphate. Dimethylallyl diphosphate + Isopentenyl diphosphate <=> Diphosphate + Geranyl diphosphate (R01658, EC 2.5.1.1). Catalysed by geranylgeranyl diphosphate synthase, type II: ispA (BV82_4978).
(2) Geranyl diphosphate + Isopentenyl diphosphate <=> trans,trans-Farnesyl diphosphate. Geranyl diphosphate + Isopentenyl diphosphate <=> Diphosphate + trans,trans-Farnesyl diphosphate (R02003, EC 2.5.1.10). Catalysed by geranylgeranyl diphosphate synthase, type II: ispA.
(3) trans,trans-Farnesyl diphosphate + Isopentenyl diphosphate <=> Geranylgeranyl diphosphate. trans,trans-Farnesyl diphosphate + Isopentenyl diphosphate <=> Diphosphate + Geranylgeranyl diphosphate (R02061, EC 2.5.1.29). Catalysed by geranylgeranyl diphosphate synthase, type II: ispA.

## Reaction sequence 23 (genes listed for only part of it)
(1) Lycopene <=> gamma-Carotene. Reaction R05341. No gene is listed for this step.
(2) gamma-Carotene <=> beta-Carotene. Reaction R03824. No gene is listed for this step.
(3) beta-Carotene <=> beta-Cryptoxanthin. beta-Carotene + 2 Reduced ferredoxin + H+ + Oxygen <=> beta-Cryptoxanthin + 2 Oxidized ferredoxin + H2O (R07558, EC 1.14.15.24). Catalysed by beta-carotene 3-hydroxylase: BV82_2968.
(4) beta-Cryptoxanthin <=> Zeaxanthin. beta-Cryptoxanthin + 2 Reduced ferredoxin + H+ + Oxygen <=> Zeaxanthin + 2 Oxidized ferredoxin + H2O (R07559, EC 1.14.15.24). Catalysed by beta-carotene 3-hydroxylase: BV82_2968.

## Further reactions
* 3-Oxo-OPC8-CoA <=> OPC6-CoA. OPC6-CoA + Acetyl-CoA <=> CoA + 3-Oxo-OPC8-CoA (R07891, EC 2.3.1.16). Catalysed by acetyl-CoA acyltransferase: fadA (BV82_3909).
* 3-Oxo-OPC6-CoA <=> OPC4-CoA. OPC4-CoA + Acetyl-CoA <=> CoA + 3-Oxo-OPC6-CoA (R07895, EC 2.3.1.16). Catalysed by acetyl-CoA acyltransferase: fadA.
* 3-Oxo-OPC4-CoA <=> (+)-7-Isojasmonic acid CoA. (+)-7-Isojasmonic acid CoA + Acetyl-CoA <=> CoA + 3-Oxo-OPC4-CoA (R07899, EC 2.3.1.16). Catalysed by acetyl-CoA acyltransferase: fadA.
* Acetyl-CoA <=> Acetoacetyl-CoA. 2 Acetyl-CoA <=> CoA + Acetoacetyl-CoA (R00238, EC 2.3.1.16, 2.3.1.9). Catalysed by acetyl-CoA C-acetyltransferase: BV82_1125, BV82_2012, BV82_2900, BV82_3193, BV82_4840; acetyl-CoA acyltransferase: fadA.
* trans-Anhydromevalonate 5-phosphate <=> Isopentenyl phosphate. trans-Anhydromevalonate 5-phosphate <=> Isopentenyl phosphate + CO2 (R12895, EC 4.1.1.126). Catalysed by flavin prenyltransferase: ubiX.
* 1,4-Dihydroxy-2-naphthoyl-CoA <=> 1,4-Dihydroxy-2-naphthoate. 1,4-Dihydroxy-2-naphthoyl-CoA + H2O <=> 1,4-Dihydroxy-2-naphthoate + CoA (R07262, EC 3.1.2.28). Catalysed by 1,4-dihydroxy-2-naphthoyl-CoA hydrolase: BV82_1063.
* 2-Phosphoglycolate <=> Glycolate. 2-Phosphoglycolate + H2O <=> Glycolate + Orthophosphate (R01334, EC 3.1.3.18). Catalysed by phosphoglycolate phosphatase: BV82_0209, BV82_1924, BV82_2336, BV82_4063.
* Glycolate + Oxygen <=> Glyoxylate + Hydrogen peroxide (R00475, EC 1.1.3.15). Catalysed by glycolate dehydrogenase FAD-linked subunit: glcD (BV82_3664); glycolate dehydrogenase FAD-binding subunit: glcE (BV82_3665); glycolate dehydrogenase iron-sulfur subunit: glcF (BV82_3666).
* Hydrogen peroxide <=> Oxygen. 2 Hydrogen peroxide <=> Oxygen + 2 H2O (R00009, EC 1.11.1.6). Catalysed by catalase: BV82_1995, katE (BV82_2358), BV82_3191, BV82_3604.
* Glycine <=> L-Serine. 5,10-Methylenetetrahydrofolate + Glycine + H2O <=> Tetrahydrofolate + L-Serine (R00945, EC 2.1.2.1). Catalysed by glycine hydroxymethyltransferase: BV82_0066, BV82_1816, BV82_5201.
* Hydroxypyruvate <=> D-Glycerate. D-Glycerate + NAD+ <=> Hydroxypyruvate + NADH + H+ (R01388, EC 1.1.1.29, 1.1.1.81). Catalysed by glycerate dehydrogenase: BV82_0143; glyoxylate/hydroxypyruvate/2-ketogluconate reductase: BV82_4725.
* Hydroxypyruvate <=> D-Glycerate. D-Glycerate + NADP+ <=> Hydroxypyruvate + NADPH + H+ (R01392, EC 1.1.1.79, 1.1.1.81). Catalysed by glyoxylate/hydroxypyruvate/2-ketogluconate reductase: BV82_4725.
* Glycine <=> Ammonia. Glycine + Tetrahydrofolate + NAD+ <=> 5,10-Methylenetetrahydrofolate + Ammonia + CO2 + NADH + H+ (R01221, EC 1.4.1.27). Catalysed by glycine cleavage system P protein (glycine dehydrogenase): gcvP (BV82_0366), BV82_1633; dihydrolipoyl dehydrogenase: lpdA (BV82_0838), lpdA (BV82_1042), lpdA (BV82_2259); glycine cleavage system T protein (aminomethyltransferase): gcvT (BV82_0364), gcvT (BV82_1631); glycine cleavage system H protein: gcvH (BV82_0367), gcvH (BV82_1632).
* Demethylmenaquinol <=> Menaquinol. Demethylmenaquinol + S-Adenosyl-L-methionine <=> Menaquinol + S-Adenosyl-L-homocysteine (R09736, EC 2.1.1.163). Catalysed by demethylmenaquinone methyltransferase / 2-methoxy-6-polyprenyl-1,4-benzoquinol methylase: ubiE.
* 3,4-Dihydroxy-L-phenylalanine <=> 4,5-seco-Dopa. 3,4-Dihydroxy-L-phenylalanine + Oxygen <=> 4,5-seco-Dopa (R08836, EC 1.13.11.-). Catalysed by 4,5-DOPA dioxygenase extradiol: BV82_4096.
* D-Fructose 6-phosphate <=> D-Mannose 6-phosphate. D-Mannose 6-phosphate <=> D-Fructose 6-phosphate (R00772, EC 5.3.1.8). Catalysed by mannose-1-phosphate guanylyltransferase / mannose-6-phosphate isomerase: BV82_3921, BV82_4701.
* D-Mannose 6-phosphate <=> D-Mannose 1-phosphate (R01818, EC 5.4.2.8). Catalysed by phosphomannomutase / phosphoglucomutase: BV82_2172.
* D-Mannose 1-phosphate <=> GDP-mannose. GTP + D-Mannose 1-phosphate <=> Diphosphate + GDP-mannose (R00885, EC 2.7.7.13). Catalysed by mannose-1-phosphate guanylyltransferase / mannose-6-phosphate isomerase: BV82_3921, BV82_4701.
* Anthraniloyl-CoA <=> 2-Methylquinolin-4-ol. Anthraniloyl-CoA + 2 Malonyl-CoA <=> 2-Methylquinolin-4-ol + 3 CO2 + 3 CoA (R12049, EC 2.3.1.-). Catalysed by acyl carrier protein: BV82_2592, BV82_2593, acpP (BV82_4055).
* Indoleglycerol phosphate <=> Indole. Indoleglycerol phosphate <=> Indole + D-Glyceraldehyde 3-phosphate (R02340, EC 4.2.1.20). Catalysed by tryptophan synthase alpha chain: trpA; tryptophan synthase beta chain: trpB.
* L-Methionine <=> S-Adenosyl-L-methionine. Orthophosphate + Diphosphate + S-Adenosyl-L-methionine <=> ATP + L-Methionine + H2O (R00177, EC 2.5.1.6). Catalysed by S-adenosylmethionine synthetase: BV82_2700.
* L-4-Hydroxyphenylglycine + L-Arginine + L-Serine <=> Nocardicin G. 5 ATP + 3 L-4-Hydroxyphenylglycine + L-Arginine + L-Serine + H2O <=> 5 AMP + 5 Diphosphate + Nocardicin G + L-4-Hydroxyphenylglycyl-L-arginine (R10880). Catalysed by MbtH protein: BV82_3770.
* L-Tryptophan <=> Tryptamine. L-Tryptophan <=> Tryptamine + CO2 (R00685, EC 4.1.1.105, 4.1.1.28). Catalysed by aromatic-L-amino-acid/L-tryptophan decarboxylase: BV82_1422.
* N6-Hydroxy-L-lysine <=> N6-Acetyl-N6-hydroxy-L-lysine. Acetyl-CoA + N6-Hydroxy-L-lysine <=> CoA + N6-Acetyl-N6-hydroxy-L-lysine (R03168, EC 2.3.1.102). Catalysed by acetyl CoA:N6-hydroxylysine acetyl transferase: BV82_1007.
* alpha-Carotene <=> Zeinoxanthin. alpha-Carotene + 2 Reduced ferredoxin + H+ + Oxygen <=> Zeinoxanthin + 2 Oxidized ferredoxin + H2O (R07530, EC 1.14.15.24). Catalysed by beta-carotene 3-hydroxylase: BV82_2968.
* Canthaxanthin <=> Phoenicoxanthin. Canthaxanthin + 2 Reduced ferredoxin + H+ + Oxygen <=> Phoenicoxanthin + 2 Oxidized ferredoxin + H2O (R07568, EC 1.14.15.24). Catalysed by beta-carotene 3-hydroxylase: BV82_2968.
* Phoenicoxanthin <=> Astaxanthin. Phoenicoxanthin + 2 Reduced ferredoxin + H+ + Oxygen <=> Astaxanthin + 2 Oxidized ferredoxin + H2O (R07572, EC 1.14.15.24). Catalysed by beta-carotene 3-hydroxylase: BV82_2968.
* Siroheme <=> 12,18-Didecarboxysiroheme. Siroheme <=> 12,18-Didecarboxysiroheme + 2 CO2 (R12000, EC 4.1.1.111). Catalysed by siroheme decarboxylase: BV82_3254, BV82_3255, BV82_3256, BV82_3257.
* L-Arogenate <=> L-Phenylalanine. L-Arogenate <=> L-Phenylalanine + H2O + CO2 (R00691, EC 4.2.1.51). Catalysed by chorismate mutase / prephenate dehydratase: pheA.
* 3-Dehydroshikimate <=> 3,4-Dihydroxybenzoate. 3-Dehydroshikimate <=> 3,4-Dihydroxybenzoate + H2O (R01627, EC 4.2.1.118). Catalysed by 3-dehydroshikimate dehydratase: BV82_0035.
* L-Glutamate + L-Cysteine => gamma-L-Glutamyl-L-cysteine. ATP + L-Glutamate + L-Cysteine <=> ADP + Orthophosphate + gamma-L-Glutamyl-L-cysteine (R00894, EC 6.3.2.2). Catalysed by glutamate---cysteine ligase: BV82_1680.
* trans,trans-Farnesyl diphosphate <=> di-trans,poly-cis-Undecaprenyl diphosphate. trans,trans-Farnesyl diphosphate + 8 Isopentenyl diphosphate <=> di-trans,poly-cis-Undecaprenyl diphosphate + 8 Diphosphate (R06447, EC 2.5.1.31). Catalysed by undecaprenyl diphosphate synthase: uppS (BV82_0534).
* trans,trans-Farnesyl diphosphate <=> all-trans-Octaprenyl diphosphate. trans,trans-Farnesyl diphosphate + 5 Isopentenyl diphosphate <=> all-trans-Octaprenyl diphosphate + 5 Diphosphate (R09248, EC 2.5.1.90). Catalysed by octaprenyl-diphosphate synthase: BV82_0081.
* Acyl-carrier protein + Malonyl-CoA <=> Malonyl-[acyl-carrier protein]. Malonyl-CoA + Acyl-carrier protein <=> CoA + Malonyl-[acyl-carrier protein] (R01626, EC 2.3.1.39). Catalysed by [acyl-carrier-protein] S-malonyltransferase: fabD (BV82_4057).
* Acetyl-CoA <=> Malonyl-CoA. ATP + Acetyl-CoA + HCO3- <=> ADP + Orthophosphate + Malonyl-CoA (R00742, EC 6.4.1.2). Catalysed by acetyl-CoA carboxylase, biotin carboxylase subunit: accC (BV82_2865); acetyl-CoA carboxylase carboxyl transferase subunit alpha: BV82_0546; acetyl-CoA carboxylase carboxyl transferase subunit beta: BV82_4019; acetyl-CoA carboxylase biotin carboxyl carrier protein: BV82_2866.
* Acetaldehyde <=> Acetate. Acetaldehyde + NAD+ + H2O <=> Acetate + NADH + H+ (R00710, EC 1.2.1.3). Catalysed by aldehyde dehydrogenase (NAD+): BV82_5128; alcohol / (R,R)-butanediol / aldehyde dehydrogenase: BV82_5184.
* Acetate <=> Acetyl-CoA. ATP + Acetate + CoA <=> AMP + Diphosphate + Acetyl-CoA (R00235, EC 6.2.1.1). Catalysed by acetyl-CoA synthetase: acs (BV82_0800), BV82_1123, acs (BV82_4838).
* Propanoyl-CoA + Acetyl-CoA <=> 2-Methylacetoacetyl-CoA. Propanoyl-CoA + Acetyl-CoA <=> CoA + 2-Methylacetoacetyl-CoA (R00927, EC 2.3.1.16). Catalysed by acetyl-CoA acyltransferase: fadA.
* cis-beta-D-Glucosyl-2-hydroxycinnamate <=> cis-2-Hydroxycinnamate. cis-beta-D-Glucosyl-2-hydroxycinnamate + H2O <=> cis-2-Hydroxycinnamate + D-Glucose (R04998, EC 3.2.1.21). Catalysed by beta-glucosidase: bglX (BV82_4523).
* Acetaldehyde <=> Acetate. Acetaldehyde + NADP+ + H2O <=> Acetate + NADPH + H+ (R00711, EC 1.2.1.-). Catalysed by aldehyde dehydrogenase: BV82_1129, BV82_4952.
* Malonyl-CoA <=> Dodecanoyl-[acyl-carrier protein]. Malonyl-CoA + Acetyl-CoA <=> Dodecanoyl-[acyl-carrier protein] (R11671). Catalysed by 3-oxoacyl-[acyl-carrier protein] reductase: fabG (BV82_2577), BV82_2899, fabG (BV82_4056), BV82_4112, BV82_4707; [acyl-carrier-protein] S-malonyltransferase: fabD.
* 4-Hydroxybenzoyl-CoA <=> 4-Hydroxybenzoate. 4-Hydroxybenzoyl-CoA + H2O <=> 4-Hydroxybenzoate + CoA (R01301, EC 3.1.2.23). Catalysed by 4-hydroxybenzoyl-CoA thioesterase: ybgC (BV82_0618).
* L-Aspartate <=> Oxaloacetate. L-Aspartate + 2-Oxoglutarate <=> Oxaloacetate + L-Glutamate (R00355, EC 2.6.1.1). Catalysed by aspartate aminotransferase: BV82_0795.
* Oxaloacetate <=> Phosphoenolpyruvate. ATP + Oxaloacetate <=> ADP + Phosphoenolpyruvate + CO2 (R00341, EC 4.1.1.49). Catalysed by phosphoenolpyruvate carboxykinase (ATP): BV82_1691.
* Pyruvate <=> Phosphoenolpyruvate. ATP + Pyruvate + H2O <=> AMP + Phosphoenolpyruvate + Orthophosphate (R00199, EC 2.7.9.2). Catalysed by pyruvate, water dikinase: ppsA (BV82_3971).
* Pyruvate <=> Phosphoenolpyruvate. ATP + Pyruvate <=> ADP + Phosphoenolpyruvate (R00200, EC 2.7.1.40). Catalysed by pyruvate kinase: pyk (BV82_0947), pyk (BV82_4578).
* Pyruvate <=> Acetyl-CoA. Pyruvate + CoA + NAD+ <=> Acetyl-CoA + CO2 + NADH + H+ (R00209, EC 1.2.1.104). Catalysed by pyruvate dehydrogenase E1 component: aceE (BV82_1839), mdeB (BV82_4665); dihydrolipoyl dehydrogenase: lpdA; pyruvate dehydrogenase E2 component (dihydrolipoyllysine-residue acetyltransferase): aceF (BV82_1838), BV82_2860.
* 4-Coumarate <=> 4-Hydroxystyrene. 4-Coumarate <=> 4-Hydroxystyrene + CO2 (R02952, EC 4.1.1.102). Catalysed by flavin prenyltransferase: ubiX.
* Sinapyl alcohol <=> Syringyl lignin (R03919, EC 1.11.1.21). Catalysed by catalase-peroxidase: katG (BV82_3506).
* 3,4-Dihydroxy-L-phenylalanine <=> Dopamine. 3,4-Dihydroxy-L-phenylalanine <=> Dopamine + CO2 (R02080, EC 4.1.1.28). Catalysed by aromatic-L-amino-acid/L-tryptophan decarboxylase: BV82_1422.
* Dopamine <=> 3,4-Dihydroxyphenylacetaldehyde. Dopamine + H2O + Oxygen <=> 3,4-Dihydroxyphenylacetaldehyde + Ammonia + Hydrogen peroxide (R04300, EC 1.4.3.4). Catalysed by monoamine oxidase: BV82_2682.
* L-Tyrosine <=> 3-(4-Hydroxyphenyl)pyruvate. L-Tyrosine + 2-Oxoglutarate <=> 3-(4-Hydroxyphenyl)pyruvate + L-Glutamate (R00734, EC 2.6.1.1, 2.6.1.57, 2.6.1.9). Catalysed by aspartate aminotransferase: BV82_0795; histidinol-phosphate aminotransferase: BV82_0347; aromatic-amino-acid transaminase: BV82_3162, BV82_4042.
* L-Tyrosine <=> Tyramine. L-Tyrosine <=> Tyramine + CO2 (R00736, EC 4.1.1.28). Catalysed by aromatic-L-amino-acid/L-tryptophan decarboxylase: BV82_1422.
* Coniferyl alcohol <=> Guaiacyl lignin (R02596, EC 1.11.1.21). Catalysed by catalase-peroxidase: katG.
* 4-Coumaryl alcohol <=> p-Hydroxyphenyl lignin (R04007, EC 1.11.1.21). Catalysed by catalase-peroxidase: katG.
* Dimethylallyl diphosphate <=> tRNA containing 6-isopentenyladenosine. Dimethylallyl diphosphate + tRNA adenine <=> Diphosphate + tRNA containing 6-isopentenyladenosine (R01122, EC 2.5.1.75). Catalysed by tRNA dimethylallyltransferase: miaA (BV82_2772).
* Dimethylallyl diphosphate <=> 1-Hydroxy-2-methyl-2-butenyl 4-diphosphate. Dimethylallyl diphosphate + 2 Oxidized ferredoxin + H2O <=> 1-Hydroxy-2-methyl-2-butenyl 4-diphosphate + 2 Reduced ferredoxin + 2 H+ (R08210, EC 1.17.7.4). Catalysed by 4-hydroxy-3-methylbut-2-en-1-yl diphosphate reductase: ispH.
* Menaquinone <=> Menaquinol. Menaquinone + H+ + NADH <=> Menaquinol + NAD+ (R02964, EC 1.6.5.2). Catalysed by NAD(P)H dehydrogenase (quinone): BV82_0145, BV82_3543, BV82_5129; NAD(P)H dehydrogenase (quinone): wrbA (BV82_4311).
* 2,3-Dihydroxybenzoate <=> Enterochelin. 6 ATP + 3 2,3-Dihydroxybenzoate + 3 L-Serine <=> Enterochelin + 6 AMP + 6 Diphosphate (R07644, EC 6.3.2.14). Catalysed by enterobactin synthetase component D / holo-[acyl-carrier protein] synthase: BV82_4323.
* Isochorismate <=> Salicylate. Isochorismate <=> Salicylate + Pyruvate (R06602, EC 4.2.99.21). Catalysed by isochorismate pyruvate lyase: BV82_3498.
* Phylloquinol <=> Phylloquinone. Phylloquinone + NADH + H+ <=> Phylloquinol + NAD+ (R03816, EC 1.6.5.2). Catalysed by NAD(P)H dehydrogenase (quinone): BV82_0145, BV82_3543, BV82_5129; NAD(P)H dehydrogenase (quinone): wrbA.
* L-Valine <=> 3-Methyl-2-oxobutanoic acid. L-Valine + Pyruvate <=> 3-Methyl-2-oxobutanoic acid + L-Alanine (R01215, EC 2.6.1.66). Catalysed by alanine-synthesizing transaminase: BV82_4093.
* L-Valine <=> 3-Methyl-2-oxobutanoic acid. L-Valine + H2O + NAD+ <=> 3-Methyl-2-oxobutanoic acid + Ammonia + NADH + H+ (R01434, EC 1.4.1.9). Catalysed by leucine dehydrogenase: BV82_0200.
* L-Isoleucine <=> (S)-3-Methyl-2-oxopentanoic acid. L-Isoleucine + NAD+ + H2O <=> (S)-3-Methyl-2-oxopentanoic acid + Ammonia + NADH + H+ (R02196, EC 1.4.1.9). Catalysed by leucine dehydrogenase: BV82_0200.
* 2-Oxoglutarate <=> Succinyl-CoA. 2-Oxoglutarate + CoA + NAD+ <=> Succinyl-CoA + CO2 + NADH + H+ (R08549, EC 1.2.1.105). Catalysed by 2-oxoglutarate dehydrogenase E1 component: BV82_1040; dihydrolipoyl dehydrogenase: lpdA; 2-oxoglutarate dehydrogenase E2 component (dihydrolipoamide succinyltransferase): odhB (BV82_1041).
* L-Glutamate <=> 2-Oxoglutarate. 2 L-Glutamate + NADP+ <=> L-Glutamine + 2-Oxoglutarate + NADPH + H+ (R00114, EC 1.4.1.13). Catalysed by glutamate synthase (NADPH) large chain: gltB (BV82_2568); glutamate synthase (NADPH) small chain: BV82_2569.
* L-Glutamate <=> L-Glutamyl 5-phosphate. ATP + L-Glutamate <=> ADP + L-Glutamyl 5-phosphate (R00239, EC 2.7.2.11). Catalysed by glutamate 5-kinase: BV82_0085.
* L-Glutamate <=> N-Acetyl-L-glutamate. Acetyl-CoA + L-Glutamate <=> CoA + N-Acetyl-L-glutamate (R00259, EC 2.3.1.1). Catalysed by glutamate N-acetyltransferase / amino-acid N-acetyltransferase: argJ (BV82_4627); amino-acid N-acetyltransferase: argA (BV82_1640).
* N-Acetyl-L-glutamate <=> N-Acetyl-L-glutamate 5-phosphate. ATP + N-Acetyl-L-glutamate <=> ADP + N-Acetyl-L-glutamate 5-phosphate (R02649, EC 2.7.2.8). Catalysed by acetylglutamate kinase: argB (BV82_2173).
* L-Glutamate + L-Aspartate 4-semialdehyde <=> 2-Oxoglutarate + L-2,4-Diaminobutanoate (R06977, EC 2.6.1.76). Catalysed by diaminobutyrate-2-oxoglutarate transaminase: BV82_1016.
* Uroporphyrinogen I <=> Coproporphyrinogen I. Uroporphyrinogen I <=> Coproporphyrinogen I + 4 CO2 (R04972, EC 4.1.1.37). Catalysed by uroporphyrinogen decarboxylase: hemE, BV82_5039.
* Protoporphyrin <=> Magnesium protoporphyrin. ATP + Protoporphyrin + Magnesium cation + H2O <=> ADP + Orthophosphate + Magnesium protoporphyrin + 2 H+ (R03877, EC 6.6.1.1). Catalysed by magnesium chelatase subunit I: BV82_3141.
* Heme <=> Heme O. Heme + H2O + trans,trans-Farnesyl diphosphate <=> Heme O + Diphosphate (R07411, EC 2.5.1.141). Catalysed by heme o synthase: cyoE (BV82_0207), BV82_2353.
* Heme O <=> Heme A. Heme O + H2O + 2 Acceptor <=> Heme A + 2 Reduced acceptor (R07412, EC 1.17.99.9). Catalysed by heme a synthase: BV82_2352.
* Heme <=> Biliverdin-IX-delta. Heme + 3 Reduced acceptor + 3 Oxygen <=> Biliverdin-IX-delta + CO + Fe2+ + 3 Acceptor + 3 H2O (R11816, EC 1.14.99.58). Catalysed by heme oxygenase (biliverdin-IX-beta and delta-forming): BV82_0378; heme oxygenase (biliverdin-IX-beta and delta-forming): BV82_4615.
* 3-Phospho-D-glycerate <=> 3-Phospho-D-glyceroyl phosphate. ATP + 3-Phospho-D-glycerate <=> ADP + 3-Phospho-D-glyceroyl phosphate (R01512, EC 2.7.2.3). Catalysed by phosphoglycerate kinase: BV82_2704.
* 3-Phospho-D-glycerate <=> 3-Phosphonooxypyruvate. 3-Phospho-D-glycerate + NAD+ <=> 3-Phosphonooxypyruvate + NADH + H+ (R01513, EC 1.1.1.95). Catalysed by D-3-phosphoglycerate dehydrogenase / 2-oxoglutarate reductase: serA (BV82_2479).
* Glycine <=> Hydrogen cyanide. Glycine + 2 Acceptor <=> Hydrogen cyanide + CO2 + 2 Reduced acceptor (R05704, EC 1.4.99.5). Catalysed by hydrogen cyanide synthase HcnA: hcnA (BV82_2274); hydrogen cyanide synthase HcnB: hcnB (BV82_2273); hydrogen cyanide synthase HcnC: hcnC (BV82_2272).
* L-Serine <=> Pyruvate. L-Serine <=> Pyruvate + Ammonia (R00220, EC 4.3.1.17, 4.3.1.19). Catalysed by L-serine dehydratase: BV82_0365, BV82_1788, BV82_5102; threonine dehydratase: BV82_0712, ilvA (BV82_2485), ilvA (BV82_5068); L-serine/L-threonine ammonia-lyase: BV82_2966.
* L-Serine <=> O-Phospho-L-serine. O-Phospho-L-serine + H2O <=> L-Serine + Orthophosphate (R00582, EC 3.1.3.3). Catalysed by phosphoserine phosphatase: serB (BV82_2757); phosphoserine / homoserine phosphotransferase: thrH.
* O-Phospho-L-serine <=> 3-Phosphonooxypyruvate. O-Phospho-L-serine + 2-Oxoglutarate <=> 3-Phosphonooxypyruvate + L-Glutamate (R04173, EC 2.6.1.52). Catalysed by phosphoserine aminotransferase: serC (BV82_4179).
* L-Serine <=> L-Cysteine. L-Serine + Hydrogen sulfide <=> L-Cysteine + H2O (R00891, EC 4.2.1.22). Catalysed by cystathionine beta-synthase: BV82_3029.
* L-Serine <=> L-Cystathionine. L-Serine + L-Homocysteine <=> L-Cystathionine + H2O (R01290, EC 4.2.1.22). Catalysed by cystathionine beta-synthase: BV82_3029.
* L-Cystathionine <=> L-Cysteine. L-Cystathionine + H2O <=> L-Cysteine + Ammonia + 2-Oxobutanoate (R01001, EC 4.4.1.1). Catalysed by cystathionine gamma-lyase: BV82_3030.
* L-Homocysteine <=> L-Methionine. 5-Methyltetrahydrofolate + L-Homocysteine <=> Tetrahydrofolate + L-Methionine (R00946, EC 2.1.1.13). Catalysed by 5-methyltetrahydrofolate--homocysteine methyltransferase: metH (BV82_2091).
* 2-(2'-Methylthio)ethylmalic acid <=> 3-(2'-Methylthio)ethylmalic acid (R08620, EC 4.2.1.170). Catalysed by 3-isopropylmalate/(R)-2-methylmalate dehydratase large subunit: leuC.
* 2-Oxo-5-methylthiopentanoic acid <=> Homomethionine. 2-Oxo-5-methylthiopentanoic acid + L-Amino acid <=> Homomethionine + 2-Oxo acid (R08622, EC 2.6.1.-). Catalysed by branched-chain amino acid aminotransferase: BV82_3793.
* L-Homocysteine <=> L-Methionine. 5-Methyltetrahydropteroyltri-L-glutamate + L-Homocysteine <=> Tetrahydropteroyltri-L-glutamate + L-Methionine (R04405, EC 2.1.1.14). Catalysed by 5-methyltetrahydropteroyltriglutamate--homocysteine methyltransferase: metE (BV82_4439).
* D-Glycerate <=> 2-Phospho-D-glycerate. D-Glycerate + ATP <=> 2-Phospho-D-glycerate + ADP (R08572, EC 2.7.1.165). Catalysed by glycerate 2-kinase: BV82_2986; glycerate 2-kinase: BV82_0948.
* 2-Phospho-D-glycerate <=> Phosphoenolpyruvate. 2-Phospho-D-glycerate <=> Phosphoenolpyruvate + H2O (R00658, EC 4.2.1.11). Catalysed by enolase 1/2/3: eno (BV82_0550).
* 2-Phospho-D-glycerate <=> 3-Phospho-D-glycerate (R01518, EC 5.4.2.12). Catalysed by 2,3-bisphosphoglycerate-independent phosphoglycerate mutase: BV82_2610.
* Ammonia <=> Carbamoyl phosphate. ATP + Ammonia + HCO3- <=> ADP + Carbamoyl phosphate + H2O (R00150, EC 2.7.2.2). Catalysed by carbamate kinase: arcC (BV82_0370).
* Ammonia <=> L-Glutamine. L-Glutamine + H2O <=> L-Glutamate + Ammonia (R00256, EC 3.5.1.2, 3.5.1.38, 6.3.5.5). Catalysed by glutaminase: glsB (BV82_3465); carbamoyl-phosphate synthase large subunit: carB; carbamoyl-phosphate synthase small subunit: carA; glutamin-(asparagin-)ase: BV82_3721.
* L-Proline <=> (S)-1-Pyrroline-5-carboxylate. L-Proline + NAD+ <=> (S)-1-Pyrroline-5-carboxylate + NADH + H+ (R01248, EC 1.5.1.2). Catalysed by pyrroline-5-carboxylate reductase: BV82_2548.
* L-Proline <=> (S)-1-Pyrroline-5-carboxylate. L-Proline + NADP+ <=> (S)-1-Pyrroline-5-carboxylate + NADPH + H+ (R01251, EC 1.5.1.2). Catalysed by pyrroline-5-carboxylate reductase: BV82_2548.
* L-Proline <=> (S)-1-Pyrroline-5-carboxylate. L-Proline + Quinone <=> (S)-1-Pyrroline-5-carboxylate + Hydroquinone (R01253, EC 1.5.5.2). Catalysed by RHH-type transcriptional regulator, proline utilization regulon repressor / proline dehydrogenase / delta 1-pyrroline-5-carboxylate dehydrogenase: putA (BV82_2721).
* ATP + Glycerol <=> ADP + sn-Glycerol 3-phosphate (R00847, EC 2.7.1.30). Catalysed by glycerol kinase: glpK (BV82_4427).
* Links D-Glyceraldehyde and D-Glycerate. D-Glyceraldehyde + NAD+ + H2O <=> D-Glycerate + NADH + H+ (R01752, EC 1.2.1.3). Catalysed by aldehyde dehydrogenase (NAD+): BV82_5128.
* Links Triacylglycerol and 1,2-Diacyl-sn-glycerol. Triacylglycerol + H2O <=> 1,2-Diacyl-sn-glycerol + Fatty acid (R02250, EC 3.1.1.3). Catalysed by triacylglycerol lipase: BV82_2813.
* CDP-diacylglycerol <=> Phosphatidylserine. CDP-diacylglycerol + L-Serine <=> CMP + Phosphatidylserine (R01800, EC 2.7.8.8). Catalysed by CDP-diacylglycerol---serine O-phosphatidyltransferase: pssA (BV82_4811).
* Phosphatidylserine <=> Phosphatidylethanolamine. Phosphatidylserine <=> Phosphatidylethanolamine + CO2 (R02055, EC 4.1.1.65). Catalysed by phosphatidylserine decarboxylase: psd (BV82_2758).
* Phosphatidate <=> CDP-diacylglycerol. CTP + Phosphatidate <=> Diphosphate + CDP-diacylglycerol (R01799, EC 2.7.7.41). Catalysed by phosphatidate cytidylyltransferase: BV82_0013, BV82_0535.
* Phosphatidate <=> 1-Acyl-sn-glycerol 3-phosphate. Phosphatidate + CoA <=> 1-Acyl-sn-glycerol 3-phosphate + Acyl-CoA (R02241, EC 2.3.1.51). Catalysed by 1-acyl-sn-glycerol-3-phosphate acyltransferase: BV82_2306, BV82_4125.
* 1,2-Diacyl-sn-glycerol <=> Phosphatidate. ATP + 1,2-Diacyl-sn-glycerol <=> ADP + Phosphatidate (R02240, EC 2.7.1.107). Catalysed by diacylglycerol kinase (ATP): BV82_0590.

Name of this pathway: Biosynthesis of secondary metabolites - Pseudomonas donghuensis
KEGG pathway pdw01110
